Phenylalanine, tyrosine and tryptophan biosynthesis in Arcobacter butzleri (strain RM4018)
Subsystem of Path2Models BMID000000140660, a genome-scale metabolic model of Arcobacter butzleri (strain RM4018). It holds 29 reactions and 40 genes.
The model assigns no subsystems; reactions are grouped by the KEGG pathway of their KEGG reaction, so a group may be only a fragment of its pathway. Arrows are two-way because the pipeline did not curate directions.

reaction | equation | compartment | EC | gene rule | PMID
L-serine hydro-lyase [adding 1-C-(indol-3-yl)glycerol 3-phosphate; L-tryptophan and glyceraldehyde-3-phosphate-forming] | H2O + D-glyceraldehyde 3-phosphate + L-tryptophan zwitterion <=> L-serine + (1S,2R)-1-C-(indol-3-yl)glycerol 3-phosphate(2-) | intracellular | 4.2.1.20 | trpB [Abu_0700] or trpB [Abu_1295] or trpA [Abu_1773] or MetaCyc_GHWO_698_MONOMER or MetaCyc_GHWO_1293_MONOMER or MetaCyc_GHWO_1771_MONOMER | -
(1S,2R)-1-C-(indol-3-yl)glycerol 3-phosphate D-glyceraldehyde-3-phosphate-lyase | indole + D-glyceraldehyde 3-phosphate <=> (1S,2R)-1-C-(indol-3-yl)glycerol 3-phosphate(2-) | intracellular | 4.1.2.8, 4.2.1.20 | trpA [Abu_1773] or MetaCyc_GHWO_698_MONOMER or MetaCyc_GHWO_1293_MONOMER or MetaCyc_GHWO_1771_MONOMER | -
1-(2-Carboxyphenylamino)-1-deoxy-D-ribulose-5-phosphate carboxy-lyase(cyclizing) | H(+) + 1-(2-carboxylatophenylamino)-1-deoxy-D-ribulose 5-phosphate(3-) <=> CO(2) + H2O + (1S,2R)-1-C-(indol-3-yl)glycerol 3-phosphate(2-) | intracellular | 4.1.1.48 | trpC [Abu_0850] or MetaCyc_GHWO_848_MONOMER | -
prephenate hydro-lyase (decarboxylating; phenylpyruvate-forming) | H(+) + prephenate <=> CO(2) + H2O + keto-phenylpyruvate | intracellular | 1.3.1.12, 4.2.1.51, 4.2.1.91 | pheA [Abu_2137] | -
L-arogenate hydro-lyase (decarboxylating; L-phenylalanine-forming) | H(+) + L-arogenate(1-) <=> CO(2) + H2O + L-phenylalanine | intracellular | 4.2.1.51, 4.2.1.91 | pheA [Abu_2137] | -
Prephenate:NAD+ oxidoreductase(decarboxylating) | prephenate + NAD(+) <=> NADH(2-) + CO(2) + 3-(4-hydroxyphenyl)pyruvate | intracellular | 1.3.1.12, 1.3.1.43, 1.3.1.52 | ABU_RS06050 [Abu_1210] or MetaCyc_GHWO_1208_MONOMER | -
L-tyrosine:2-oxoglutarate aminotransferase | 2-oxoglutarate + L-tyrosine zwitterion <=> 3-(4-hydroxyphenyl)pyruvate + L-glutamate | intracellular | 2.6.1.1, 2.6.1.5, 2.6.1.57, 2.6.1.9 | ABU_RS04635 [Abu_0925] or hisC [Abu_2138] or MetaCyc_GHWO_2020_MONOMER | -
Prephenate:NADP+ oxidoreductase(decarboxylating) | CO(2) + 3-(4-hydroxyphenyl)pyruvate + NADPH <=> NADP(+) + prephenate | intracellular | 1.3.1.13, 1.3.1.43 | ABU_RS06050 [Abu_1210] | -
Shikimate:NADP+ 3-oxidoreductase | H(+) + NADPH + 3-Dehydroshikimate <=> NADP(+) + shikimate | intracellular | 1.1.1.25, 1.1.1.282 | ABU_RS05375 [Abu_1073] or MetaCyc_GHWO_1071_MONOMER | -
ATP:shikimate 3-phosphotransferase | H(+) + 3-phosphoshikimate + ADP <=> ATP + shikimate | intracellular | 2.7.1.71 | ABU_RS01915 [Abu_0383] or MetaCyc_GHWO_382_MONOMER | -
Shikimate:pyrroloquinoline-quinone 3-oxidoreductase | 3-Dehydroshikimate + pyrroloquinoline quinol(3-) <=> pyrroloquinoline quinone + shikimate | intracellular | 1.1.5.8, 1.1.99.25 | ABU_RS05375 [Abu_1073] | -
shikimate:NAD+ 3-oxidoreductase | H(+) + NADH(2-) + 3-Dehydroshikimate <=> shikimate + NAD(+) | intracellular | 1.1.1.-, 1.1.1.25, 1.1.1.282 | ABU_RS05375 [Abu_1073] | -
L-phenylalanine:NAD+ oxidoreductase (deaminating) | H2O + NAD(+) + L-phenylalanine <=> H(+) + NADH(2-) + NH4(+) + keto-phenylpyruvate | intracellular | 1.4.1.20, 1.4.1.9 | ABU_RS04635 [Abu_0925] or hisC [Abu_2138] | -
chorismate pyruvate-lyase (amino-accepting; anthranilate-forming) | H(+) + anthranilate + H2O + pyruvate <=> NH4(+) + chorismate(2-) | intracellular | 4.1.3.27 | ABU_RS03260 [Abu_0651] or ABU_RS10005 [Abu_2004] | -
5-O-(1-Carboxyvinyl)-3-phosphoshikimate phosphate-lyase (chorismate-forming) | chorismate(2-) + phosphate <=> 5-O-(1-carboxylatovinyl)-3-phosphonatoshikimate | intracellular | 4.2.3.5 | aroC [Abu_1614] or MetaCyc_GHWO_1612_MONOMER | -
Phosphoenolpyruvate:3-phosphoshikimate 5-O-(1-carboxyvinyl)-transferase | 3-phosphoshikimate + phosphoenolpyruvate <=> 5-O-(1-carboxylatovinyl)-3-phosphonatoshikimate + phosphate | intracellular | 2.5.1.19 | aroA [Abu_2051] or MetaCyc_GHWO_2049_MONOMER | -
Chorismate pyruvate-lyase (amino-accepting) | H(+) + anthranilate + pyruvate + L-glutamate <=> chorismate(2-) + L-glutamine zwitterion | intracellular | 4.1.3.27 | ABU_RS03260 [Abu_0651] or ABU_RS10005 [Abu_2004] or MetaCyc_GHWO_649_MONOMER or MetaCyc_GHWO_2002_MONOMER | -
Chorismate pyruvatemutase | chorismate(2-) <=> prephenate | intracellular | 5.4.99.5 | pheA [Abu_2137] or MetaCyc_GHWO_2135_MONOMER | -
L-Phenylalanine:oxygen oxidoreductase (deaminating) | H2O + dioxygen + L-phenylalanine <=> NH4(+) + keto-phenylpyruvate + hydrogen peroxide | intracellular | 1.4.3.2 | ABU_RS04635 [Abu_0925] or hisC [Abu_2138] | -
L-Tyrosine:oxygen oxidoreductase (deaminating) | H(+) + H2O + dioxygen + L-tyrosine zwitterion <=> H(+) + NH4(+) + 3-(4-hydroxyphenyl)pyruvate + hydrogen peroxide | intracellular | 1.4.3.2 | ABU_RS04635 [Abu_0925] or hisC [Abu_2138] | -
L-tyrosine:pyruvate aminotransferase | pyruvate + L-tyrosine zwitterion <=> 3-(4-hydroxyphenyl)pyruvate + L-alanine zwitterion | intracellular | 2.6.1.58 | ABU_RS04635 [Abu_0925] or hisC [Abu_2138] | -
L-phenylalanine:pyruvate aminotransferase | pyruvate + L-phenylalanine <=> keto-phenylpyruvate + L-alanine zwitterion | intracellular | 2.6.1.58 | ABU_RS04635 [Abu_0925] or hisC [Abu_2138] | -
L-Phenylalanine:2-oxoglutarate aminotransferase | 2-oxoglutarate + L-phenylalanine <=> keto-phenylpyruvate + L-glutamate | intracellular | 2.6.1.1, 2.6.1.24, 2.6.1.42, 2.6.1.5, 2.6.1.57, 2.6.1.58, 2.6.1.60, 2.6.1.7, 2.6.1.9 | hisC [Abu_2138] or ABU_RS04635 [Abu_0925] or MetaCyc_GHWO_157_MONOMER or MetaCyc_GHWO_923_MONOMER | -
L-serine hydro-lyase (adding indole; L-tryptophan-forming) | H2O + L-tryptophan zwitterion <=> indole + L-serine | intracellular | 4.2.1.122, 4.2.1.20 | trpB [Abu_0700] or trpB [Abu_1295] or trpA [Abu_1773] or MetaCyc_GHWO_698_MONOMER or MetaCyc_GHWO_1293_MONOMER or MetaCyc_GHWO_1771_MONOMER | -
Phosphoenolpyruvate:D-erythrose-4-phosphate C-(1-carboxyvinyl)transferase (phosphate hydrolysing, 2-carboxy-2-oxoethyl-forming) | H2O + D-erythrose 4-phosphate(2-) + phosphoenolpyruvate <=> 7-phospho-2-dehydro-3-deoxy-D-arabino-heptonate + phosphate | intracellular | 2.5.1.54, 4.1.2.15 | ABU_RS01120 [Abu_0223] or MetaCyc_GHWO_223_MONOMER | -
2-Dehydro-3-deoxy-D-arabino-heptonate 7-phosphate phosphate-lyase (cyclyzing) | (-)-3-dehydroquinate + phosphate <=> 7-phospho-2-dehydro-3-deoxy-D-arabino-heptonate | intracellular | 4.2.3.4, 4.6.1.3 | aroB [Abu_1125] or MetaCyc_GHWO_1123_MONOMER or MetaCyc_GHWO_1152_MONOMER | -
N-(5-Phospho-D-ribosyl)anthranilate:pyrophosphate phosphoribosyl-transferase | anthranilate + 5-phosphoribosyl diphosphate <=> diphosphate(3-) + N-(5-phosphonato-beta-D-ribosyl)anthranilate | intracellular | 2.4.2.18 | trpD [Abu_1276] or MetaCyc_GHWO_367_MONOMER or MetaCyc_GHWO_1274_MONOMER | -
N-(5-Phospho-beta-D-ribosyl)anthranilate ketol-isomerase | N-(5-phosphonato-beta-D-ribosyl)anthranilate <=> 1-(2-carboxylatophenylamino)-1-deoxy-D-ribulose 5-phosphate(3-) | intracellular | 5.3.1.24 | ABU_RS04300 [Abu_0859] or MetaCyc_GHWO_857_MONOMER | -
3-Dehydroquinate hydro-lyase | H2O + 3-Dehydroshikimate <=> (-)-3-dehydroquinate | intracellular | 4.2.1.10 | aroQ [Abu_0488] or MetaCyc_GHWO_487_MONOMER | -

Genes: trpB, trpA, MetaCyc_GHWO_698_MONOMER, MetaCyc_GHWO_1293_MONOMER, MetaCyc_GHWO_1771_MONOMER, ABU_RS04635, hisC, MetaCyc_GHWO_2020_MONOMER, MetaCyc_GHWO_157_MONOMER, MetaCyc_GHWO_923_MONOMER, ABU_RS01120, MetaCyc_GHWO_223_MONOMER, aroC, MetaCyc_GHWO_1612_MONOMER, trpC, MetaCyc_GHWO_848_MONOMER, ABU_RS04300, MetaCyc_GHWO_857_MONOMER, trpD, MetaCyc_GHWO_367_MONOMER, MetaCyc_GHWO_1274_MONOMER, ABU_RS03260, ABU_RS10005, MetaCyc_GHWO_649_MONOMER, MetaCyc_GHWO_2002_MONOMER, pheA, MetaCyc_GHWO_2135_MONOMER, ABU_RS06050, MetaCyc_GHWO_1208_MONOMER, aroA, MetaCyc_GHWO_2049_MONOMER, ABU_RS01915, MetaCyc_GHWO_382_MONOMER, ABU_RS05375, MetaCyc_GHWO_1071_MONOMER, aroQ, MetaCyc_GHWO_487_MONOMER, aroB, MetaCyc_GHWO_1123_MONOMER, MetaCyc_GHWO_1152_MONOMER